Model Exported from COBRA Toolbox (emilpaulitz/PCM): Histidine metabolism
Organism: an organism or community that the file does not name
12 reactions and 19 genes.

- Diphosphate, Pyrophosphate + 1-(5-Phospho-D-ribosyl)-ATP <-> Adenosine 5-triphosphate + 6 H+, proton + 5-Phosphoribosyl 1-pyrophosphate in the chloroplast. 1-(5-phospho-D-ribosyl)-ATP:diphosphate phospho-alpha-D-ribosyl-transferase (EC 2.4.2.17), encoded by LOC113287327 or LOC113295332.
- NAD+ + L-histidinol <-> NADH + H+, proton + L-histidinal in the chloroplast. L-histidinol:NAD+ oxidoreductase (EC 1.1.1.23), encoded by lcl_NC_039358.1_prot_XP_026417132.1_6147 or lcl_NC_039358.1_prot_XP_026428260.1_8420.
- alpha-Ketoglutarate, 2-Oxoglutarate + H+, proton + L-Histidinol phosphate <-> Glutamate + 3-(Imidazol-4-yl)-2-oxopropyl phosphate in the chloroplast. 5-Amino-2-oxopentanoate:2-oxoglutarate aminotransferase (EC 2.6.1.9), encoded by LOC113283205 or LOC113296976 or lcl_NC_039362.1_prot_XP_026388167.1_4152 or lcl_NC_039364.1_prot_XP_026401135.1_1535.
- H2O, water + NAD+ + L-histidinal -> NADH + H+, proton + L-Histidine in the chloroplast. L-histidinal:NAD+ oxidoreductase (EC 1.1.1.23), encoded by lcl_NC_039358.1_prot_XP_026417132.1_6147 or lcl_NC_039358.1_prot_XP_026428260.1_8420.
- S-Adenosylmethionine + L-Histidine -> Adenosylhomocysteine + H+, proton + N(pi)-Methyl-L-histidine in the chloroplast. S-adenosyl-L-methionine:L-histidine N-methyltransferase (EC 2.1.1.-), encoded by lcl_NC_039366.1_prot_XP_026413033.1_3615 or lcl_NC_039366.1_prot_XP_026413034.1_3616 or lcl_NC_039368.1_prot_XP_026424196.1_1424 or lcl_NC_039368.1_prot_XP_026424197.1_1425. Imported from aragem model, gpr from Uniprot
- L-Histidine -> CO2, carbon dioxide + Histamine in the chloroplast. L-histidine carboxy-lyase (histamine-forming) (EC 4.1.1.22), encoded by Potri.002G069800 or Potri.005G190500. Evidence and GPR from Uniprot or BRENDA
- H2O, water + L-Histidinol phosphate -> Orthophosphate + 2 H+, proton + L-histidinol in the chloroplast. L-histidinol-phosphate phosphohydrolase (EC 3.1.3.15), no gene assigned.
- D-erythro-1-(Imidazol-4-yl)glycerol 3-phosphate -> H2O, water + 3-(Imidazol-4-yl)-2-oxopropyl phosphate in the chloroplast. D-erythro-1-(Imidazol-4-yl)glycerol 3-phosphate hydro-lyase (EC 4.2.1.19), encoded by LOC113317968 or LOC113350088 or lcl_NC_039367.1_prot_XP_026421869.1_2051.
- H2O, water + 1-(5-Phospho-D-ribosyl)-ATP -> Diphosphate, Pyrophosphate + 3 H+, proton + Phosphoribosyl-AMP in the chloroplast. Phosphoribosyl-ATP pyrophosphohydrolase (EC 3.6.1.31), encoded by LOC113271416 or LOC113281309.
- H2O, water + Phosphoribosyl-AMP -> 5-(5-Phospho-D-ribosylaminoformimino)-1-(5-phosphoribosyl)-imidazole-4-carboxamide in the chloroplast. 1-(5-phospho-D-ribosyl)-AMP 1,6-hydrolase (EC 3.5.4.19), encoded by LOC113271416 or LOC113281309.
- 5-(5-Phospho-D-ribosylaminoformimino)-1-(5-phosphoribosyl)-imidazole-4-carboxamide -> N-(5'-Phospho-D-1'-ribulosylformimino)-5-amino-1-(5''-phospho-D-ribosyl)-4-imidazolecarboxamide in the chloroplast. N-(5'-phospho-D-ribosylformimino)-5-amino-1- (5''-phospho-D-ribosyl)-4-imidazolecarboxamide ketol-isomerase; (EC 5.3.1.16), no gene assigned.
- Glutamine + N-(5'-Phospho-D-1'-ribulosylformimino)-5-amino-1-(5''-phospho-D-ribosyl)-4-imidazolecarboxamide -> Glutamate + 3 H+, proton + D-erythro-1-(Imidazol-4-yl)glycerol 3-phosphate + 5-amino-1-(5-phospho-D-ribosyl)imidazole-4-carboxamide in the chloroplast. 5-[(5-phospho-1-deoxy-D-ribulos-1-ylamino)methylideneamino]-1-(5-phospho-beta-D-ribosyl)imidazole-4-carboxamide D-erythro-1-(imidazol-4-yl)glycerol 3-phosphate-lyase (L-glutamine-hydrolysing; 5-amino-1-(5-phospho-beta-D-ribosyl)imidazole-4-carboxamide-forming) (EC 4.3.2.10), no gene assigned.

Genes: LOC113287327, LOC113295332, lcl_NC_039358.1_prot_XP_026417132.1_6147, lcl_NC_039358.1_prot_XP_026428260.1_8420, LOC113283205, LOC113296976, lcl_NC_039362.1_prot_XP_026388167.1_4152, lcl_NC_039364.1_prot_XP_026401135.1_1535, LOC113317968, LOC113350088, lcl_NC_039367.1_prot_XP_026421869.1_2051, LOC113271416, LOC113281309, lcl_NC_039366.1_prot_XP_026413033.1_3615, lcl_NC_039366.1_prot_XP_026413034.1_3616, lcl_NC_039368.1_prot_XP_026424196.1_1424, lcl_NC_039368.1_prot_XP_026424197.1_1425, Potri.002G069800, Potri.005G190500